A KEGG organism pathway
Organism: Thermoplasma volcanium (Prokaryotes > Archaea > Thermoplasmatota > Thermoplasma) (part 2 of 4)
Derived from the reference map by orthology, which does not show that the pathway is active here.

## Reaction sequence 20
(3) D-Mannose 1-phosphate <=> GDP-mannose. GTP + D-Mannose 1-phosphate <=> Diphosphate + GDP-mannose (R00885, EC 2.7.7.13). Catalysed by mannose-1-phosphate guanylyltransferase: TVG0079558.

## Reaction sequence 21 (genes listed for only part of it)
(1) Palmitoyl-CoA <=> trans-Hexadec-2-enoyl-CoA. Palmitoyl-CoA + FAD <=> trans-Hexadec-2-enoyl-CoA + FADH2 (R01279, EC 1.3.8.7). Catalysed by acyl-CoA dehydrogenase: TVG1371752.
(2) trans-Hexadec-2-enoyl-CoA <=> (S)-3-Hydroxyhexadecanoyl-CoA. Reaction R04738. No gene is listed for this step.
(3) (S)-3-Hydroxyhexadecanoyl-CoA <=> 3-Oxopalmitoyl-CoA. Reaction R04737. No gene is listed for this step.
(4) 3-Oxopalmitoyl-CoA <=> Tetradecanoyl-CoA + Acetyl-CoA. Tetradecanoyl-CoA + Acetyl-CoA <=> CoA + 3-Oxopalmitoyl-CoA (R03991, EC 2.3.1.16). Catalysed by acetyl-CoA acyltransferase: TVG1370641.
(5) Tetradecanoyl-CoA <=> trans-Tetradec-2-enoyl-CoA. Tetradecanoyl-CoA + FAD <=> trans-Tetradec-2-enoyl-CoA + FADH2 (R03990, EC 1.3.8.7). Catalysed by acyl-CoA dehydrogenase: TVG1371752.
(6) trans-Tetradec-2-enoyl-CoA <=> (S)-3-Hydroxytetradecanoyl-CoA. Reaction R04740. No gene is listed for this step.
(7) (S)-3-Hydroxytetradecanoyl-CoA <=> 3-Oxotetradecanoyl-CoA. Reaction R04739. No gene is listed for this step.
(8) 3-Oxotetradecanoyl-CoA <=> Lauroyl-CoA + Acetyl-CoA. Lauroyl-CoA + Acetyl-CoA <=> CoA + 3-Oxotetradecanoyl-CoA (R03858, EC 2.3.1.16). Catalysed by acetyl-CoA acyltransferase: TVG1370641.
(9) Lauroyl-CoA <=> 2-trans-Dodecenoyl-CoA. Lauroyl-CoA + FAD <=> 2-trans-Dodecenoyl-CoA + FADH2 (R03857, EC 1.3.8.7). Catalysed by acyl-CoA dehydrogenase: TVG1371752.
(10) 2-trans-Dodecenoyl-CoA <=> (S)-3-Hydroxydodecanoyl-CoA. Reaction R04170. No gene is listed for this step.
(11) (S)-3-Hydroxydodecanoyl-CoA <=> 3-Oxododecanoyl-CoA. Reaction R04741. No gene is listed for this step.
(12) 3-Oxododecanoyl-CoA <=> Decanoyl-CoA + Acetyl-CoA. Decanoyl-CoA + Acetyl-CoA <=> CoA + 3-Oxododecanoyl-CoA (R04742, EC 2.3.1.16). Catalysed by acetyl-CoA acyltransferase: TVG1370641.
(13) Decanoyl-CoA <=> trans-Dec-2-enoyl-CoA. Decanoyl-CoA + FAD <=> trans-Dec-2-enoyl-CoA + FADH2 (R04754, EC 1.3.8.7). Catalysed by acyl-CoA dehydrogenase: TVG1371752.
(14) trans-Dec-2-enoyl-CoA <=> (S)-Hydroxydecanoyl-CoA. Reaction R04744. No gene is listed for this step.
(15) (S)-Hydroxydecanoyl-CoA <=> 3-Oxodecanoyl-CoA. Reaction R04743. No gene is listed for this step.
(16) 3-Oxodecanoyl-CoA <=> Octanoyl-CoA + Acetyl-CoA. Octanoyl-CoA + Acetyl-CoA <=> CoA + 3-Oxodecanoyl-CoA (R03778, EC 2.3.1.16). Catalysed by acetyl-CoA acyltransferase: TVG1370641.
(17) Octanoyl-CoA <=> trans-Oct-2-enoyl-CoA. Octanoyl-CoA + FAD <=> trans-Oct-2-enoyl-CoA + FADH2 (R03777, EC 1.3.8.7). Catalysed by acyl-CoA dehydrogenase: TVG1371752.
(18) trans-Oct-2-enoyl-CoA <=> (S)-3-Hydroxyoctanoyl-CoA. Reaction R04746. No gene is listed for this step.
(19) (S)-3-Hydroxyoctanoyl-CoA <=> 3-Oxooctanoyl-CoA. Reaction R04745. No gene is listed for this step.
(20) 3-Oxooctanoyl-CoA <=> Hexanoyl-CoA + Acetyl-CoA. Hexanoyl-CoA + Acetyl-CoA <=> CoA + 3-Oxooctanoyl-CoA (R04747, EC 2.3.1.16). Catalysed by acetyl-CoA acyltransferase: TVG1370641.
(21) Hexanoyl-CoA <=> trans-Hex-2-enoyl-CoA. Hexanoyl-CoA + FAD <=> trans-Hex-2-enoyl-CoA + FADH2 (R04751, EC 1.3.8.7). Catalysed by acyl-CoA dehydrogenase: TVG1371752.
(22) trans-Hex-2-enoyl-CoA <=> (S)-Hydroxyhexanoyl-CoA. Reaction R04749. No gene is listed for this step.
(23) (S)-Hydroxyhexanoyl-CoA <=> 3-Oxohexanoyl-CoA. Reaction R04748. No gene is listed for this step.
(24) 3-Oxohexanoyl-CoA <=> Butanoyl-CoA + Acetyl-CoA. Acetyl-CoA + Butanoyl-CoA <=> CoA + 3-Oxohexanoyl-CoA (R01177, EC 2.3.1.16, 2.3.1.9). Catalysed by acetyl-CoA C-acetyltransferase: TVG0067506, TVG0142182, TVG0643747, TVG1323003; acetyl-CoA acyltransferase: TVG1370641.
(25) Butanoyl-CoA <=> Crotonoyl-CoA. Butanoyl-CoA + FAD <=> FADH2 + Crotonoyl-CoA (R01175, EC 1.3.8.7). Catalysed by acyl-CoA dehydrogenase: TVG1371752.
(26) Crotonoyl-CoA <=> (S)-3-Hydroxybutanoyl-CoA. (S)-3-Hydroxybutanoyl-CoA <=> Crotonoyl-CoA + H2O (R03026, EC 4.2.1.17). Catalysed by enoyl-CoA hydratase / 3-hydroxyacyl-CoA dehydrogenase: TVG1375310.
(27) (S)-3-Hydroxybutanoyl-CoA <=> Acetoacetyl-CoA. (S)-3-Hydroxybutanoyl-CoA + NAD+ <=> Acetoacetyl-CoA + NADH + H+ (R01975, EC 1.1.1.35). Catalysed by enoyl-CoA hydratase / 3-hydroxyacyl-CoA dehydrogenase: TVG1375310.
(28) Acetoacetyl-CoA <=> Acetyl-CoA. Reaction R00238 (TVG0067506, TVG0142182, TVG0643747, TVG1323003, TVG1370641), as in step 1 of reaction sequence 4.

## Reaction sequence 22 (genes listed for only part of it)
(1) alpha-D-Glucose <=> alpha-D-Glucose 6-phosphate. ATP + alpha-D-Glucose <=> ADP + alpha-D-Glucose 6-phosphate (R01786, EC 2.7.1.2). Catalysed by glucokinase: TVG0742429.
(2) alpha-D-Glucose 6-phosphate <=> D-Fructose 6-phosphate (R13199, EC 5.3.1.9). Catalysed by glucose/mannose-6-phosphate isomerase: TVG1514630.
(3) D-Fructose 6-phosphate <=> D-Fructose 1,6-bisphosphate. Reaction R00756 or R05805. No gene is listed for this step.
(4) D-Fructose 1,6-bisphosphate <=> Glycerone phosphate + D-Glyceraldehyde 3-phosphate. Reaction R01068 (TVG1520544), as in step 7 of reaction sequence 3.
(5) Glycerone phosphate <=> D-Glyceraldehyde 3-phosphate. Reaction R01015 (TVG1351870), as in step 6 of reaction sequence 3.
(6) D-Glyceraldehyde 3-phosphate <=> 3-Phospho-D-glyceroyl phosphate. Reaction R01061 (TVG0444310), as in step 5 of reaction sequence 3. Alternatively: Reaction R01063 (TVG0444310), as in step 5 of reaction sequence 3.
(7) 3-Phospho-D-glyceroyl phosphate <=> 3-Phospho-D-glycerate. Reaction R01512 (TVG0521991), as in step 4 of reaction sequence 3.
(8) 3-Phospho-D-glycerate <=> 2-Phospho-D-glycerate. Reaction R01518 (TVG0270675, TVG0744794, TVG0869690, TVG1213330), as in step 3 of reaction sequence 3.
(9) 2-Phospho-D-glycerate <=> Phosphoenolpyruvate. Reaction R00658 (TVG1033459), as in step 2 of reaction sequence 3.
(10) Phosphoenolpyruvate <=> Pyruvate. ATP + Pyruvate <=> ADP + Phosphoenolpyruvate (R00200, EC 2.7.1.40). Catalysed by pyruvate kinase: TVG1076108.

## Reaction sequence 23 (genes listed for only part of it)
(1) Uroporphyrinogen III <=> Precorrin 2. 2 S-Adenosyl-L-methionine + Uroporphyrinogen III <=> 2 S-Adenosyl-L-homocysteine + Precorrin 2 (R03194, EC 2.1.1.107). Catalysed by uroporphyrin-III C-methyltransferase: TVG0975318.
(2) Precorrin 2 <=> Sirohydrochlorin. Precorrin 2 + NAD+ <=> Sirohydrochlorin + NADH + H+ (R03947, EC 1.3.1.76). Catalysed by precorrin-2 dehydrogenase: TVG0976073.
(3) Sirohydrochlorin <=> Cobalt-sirohydrochlorin. Reaction R05807. No gene is listed for this step.
(4) Cobalt-sirohydrochlorin <=> Cobalt-factor III. Cobalt-sirohydrochlorin + S-Adenosyl-L-methionine <=> Cobalt-factor III + S-Adenosyl-L-homocysteine (R05808, EC 2.1.1.151). Catalysed by precorrin-2/cobalt-factor-2 C20-methyltransferase: TVG0971375.
(5) Cobalt-factor III <=> Cobalt-precorrin 4. S-Adenosyl-L-methionine + Cobalt-factor III + Reduced acceptor <=> S-Adenosyl-L-homocysteine + Cobalt-precorrin 4 + Acceptor (R11580, EC 2.1.1.272). Catalysed by precorrin-3B C17-methyltransferase / cobalt-factor III methyltransferase: TVG0973788.
(6) Cobalt-precorrin 4 <=> Cobalt-precorrin 5A. Cobalt-precorrin 4 + S-Adenosyl-L-methionine <=> Cobalt-precorrin 5A + S-Adenosyl-L-homocysteine (R05810, EC 2.1.1.271). Catalysed by precorrin-4/cobalt-precorrin-4 C11-methyltransferase: TVG0970612.
(7) Cobalt-precorrin 5A <=> Cobalt-precorrin 5B. Reaction R07772. No gene is listed for this step.
(8) Cobalt-precorrin 5B <=> Cobalt-precorrin 6. Cobalt-precorrin 5B + S-Adenosyl-L-methionine <=> Cobalt-precorrin 6 + S-Adenosyl-L-homocysteine (R07773, EC 2.1.1.195). Catalysed by cobalt-precorrin-5B (C1)-methyltransferase: TVG0972668.
(9) Cobalt-precorrin 6 <=> Cobalt-dihydro-precorrin 6. Reaction R05812. No gene is listed for this step.
(10) Cobalt-dihydro-precorrin 6 <=> Cobalt-precorrin 7. Cobalt-dihydro-precorrin 6 + S-Adenosyl-L-methionine <=> Cobalt-precorrin 7 + S-Adenosyl-L-homocysteine + CO2 (R07774, EC 2.1.1.196). Catalysed by cobalt-precorrin-6B (C15)-methyltransferase: TVG0972073.
(11) Cobalt-precorrin 7 <=> Cobalt-precorrin 8. Reaction R07775. No gene is listed for this step.
(12) Cobalt-precorrin 8 <=> Cobyrinate (R05814, EC 5.4.99.60). Catalysed by precorrin-8X/cobalt-precorrin-8 methylmutase: TVG0974537.
(13) Cobyrinate <=> Cob(II)yrinate a,c diamide. Cobyrinate + 2 L-Glutamine + 2 ATP + 2 H2O <=> Cob(II)yrinate a,c diamide + 2 L-Glutamate + 2 ADP + 2 Orthophosphate (R05815, EC 6.3.5.11). Catalysed by cobyrinic acid a,c-diamide synthase: TVG0399197.

## Reaction sequence 24
(1) ADP <=> dADP. dADP + Thioredoxin disulfide + H2O <=> Thioredoxin + ADP (R02017, EC 1.17.4.1). Catalysed by ribonucleoside-diphosphate reductase alpha chain: TVG0096052.
(2) dADP <=> dATP. ATP + dADP <=> ADP + dATP (R01137, EC 2.7.4.6). Catalysed by nucleoside-diphosphate kinase: TVG0438422.
(3) New starting compound: GDP <=> dGDP. dGDP + Thioredoxin disulfide + H2O <=> GDP + Thioredoxin (R02019, EC 1.17.4.1). Catalysed by ribonucleoside-diphosphate reductase alpha chain: TVG0096052.
(4) dGDP <=> dGTP. ATP + dGDP <=> ADP + dGTP (R01857, EC 2.7.4.6). Catalysed by nucleoside-diphosphate kinase: TVG0438422.
(5) New starting compound: CDP <=> dCDP. dCDP + Thioredoxin disulfide + H2O <=> Thioredoxin + CDP (R02024, EC 1.17.4.1). Catalysed by ribonucleoside-diphosphate reductase alpha chain: TVG0096052.
(6) dCDP <=> dCTP. ATP + dCDP <=> ADP + dCTP (R02326, EC 2.7.4.6). Catalysed by nucleoside-diphosphate kinase: TVG0438422.
(7) New starting compound: UDP <=> dUDP. dUDP + Thioredoxin disulfide + H2O <=> Thioredoxin + UDP (R02018, EC 1.17.4.1). Catalysed by ribonucleoside-diphosphate reductase alpha chain: TVG0096052.
(8) dUDP <=> dUTP. ATP + dUDP <=> ADP + dUTP (R02331, EC 2.7.4.6). Catalysed by nucleoside-diphosphate kinase: TVG0438422.

## Reaction sequence 25 (genes listed for only part of it)
(1) L-Glutamate <=> L-Glutamyl-tRNA(Glu). tRNA(Glu) + L-Glutamate + ATP <=> L-Glutamyl-tRNA(Glu) + Diphosphate + AMP (R05578, EC 6.1.1.17). Catalysed by glutamyl-tRNA synthetase: TVG1143889.
(2) L-Glutamyl-tRNA(Glu) <=> (S)-4-Amino-5-oxopentanoate. L-Glutamyl-tRNA(Glu) + NADPH + H+ <=> (S)-4-Amino-5-oxopentanoate + tRNA(Glu) + NADP+ (R04109, EC 1.2.1.70). Catalysed by glutamyl-tRNA reductase: TVG0579613.
(3) (S)-4-Amino-5-oxopentanoate <=> 5-Aminolevulinate. 5-Aminolevulinate <=> (S)-4-Amino-5-oxopentanoate (R02272, EC 5.4.3.8). Catalysed by glutamate-1-semialdehyde 2,1-aminomutase: TVG0626624.
(4) 5-Aminolevulinate <=> Porphobilinogen. 2 5-Aminolevulinate <=> Porphobilinogen + 2 H2O (R00036, EC 4.2.1.24). Catalysed by porphobilinogen synthase: TVG1155064.
(5) Porphobilinogen <=> Hydroxymethylbilane. 4 Porphobilinogen + H2O <=> Hydroxymethylbilane + 4 Ammonia (R00084, EC 2.5.1.61). Catalysed by hydroxymethylbilane synthase: TVG0625731.
(6) Hydroxymethylbilane <=> Uroporphyrinogen III. Hydroxymethylbilane <=> Uroporphyrinogen III + H2O (R03165, EC 4.2.1.75). Catalysed by uroporphyrinogen-III synthase: TVG0625033.
(7) Uroporphyrinogen III <=> Coproporphyrinogen III. Uroporphyrinogen III <=> Coproporphyrinogen III + 4 CO2 (R03197, EC 4.1.1.37). Catalysed by uroporphyrinogen decarboxylase: TVG1357015.
(8) Coproporphyrinogen III <=> Protoporphyrinogen IX. Reaction R03220 or R06895. No gene is listed for this step.
(9) Protoporphyrinogen IX <=> Protoporphyrin. Reaction R03222 or R09489 or R12605. No gene is listed for this step.
(10) Protoporphyrin <=> Heme. Protoporphyrin + Fe2+ <=> Heme + 2 H+ (R00310, EC 4.98.1.1). Catalysed by protoporphyrin/coproporphyrin ferrochelatase: TVG1357926.

## Reaction sequence 26 (genes listed for only part of it)
(1) Phosphoenolpyruvate + D-Erythrose 4-phosphate <=> 2-Dehydro-3-deoxy-D-arabino-heptonate 7-phosphate. Phosphoenolpyruvate + D-Erythrose 4-phosphate + H2O <=> 2-Dehydro-3-deoxy-D-arabino-heptonate 7-phosphate + Orthophosphate (R01826, EC 2.5.1.54). Catalysed by 3-deoxy-7-phosphoheptulonate synthase: TVG1422507.
(2) 2-Dehydro-3-deoxy-D-arabino-heptonate 7-phosphate <=> 3-Dehydroquinate. 2-Dehydro-3-deoxy-D-arabino-heptonate 7-phosphate <=> 3-Dehydroquinate + Orthophosphate (R03083, EC 4.2.3.4). Catalysed by 3-dehydroquinate synthase: TVG1384310.
(3) 3-Dehydroquinate <=> 3-Dehydroshikimate. 3-Dehydroquinate <=> 3-Dehydroshikimate + H2O (R03084, EC 4.2.1.10). Catalysed by 3-dehydroquinate dehydratase I: TVG0199907.
(4) 3-Dehydroshikimate <=> Shikimate. Reaction R02413. No gene is listed for this step.
(5) Shikimate <=> Shikimate 3-phosphate. ATP + Shikimate <=> ADP + Shikimate 3-phosphate (R02412, EC 2.7.1.71). Catalysed by shikimate kinase: TVG1385893.
(6) Shikimate 3-phosphate <=> 5-O-(1-Carboxyvinyl)-3-phosphoshikimate. Phosphoenolpyruvate + Shikimate 3-phosphate <=> Orthophosphate + 5-O-(1-Carboxyvinyl)-3-phosphoshikimate (R03460, EC 2.5.1.19). Catalysed by 3-phosphoshikimate 1-carboxyvinyltransferase: TVG1387115.
(7) 5-O-(1-Carboxyvinyl)-3-phosphoshikimate <=> Chorismate. 5-O-(1-Carboxyvinyl)-3-phosphoshikimate <=> Chorismate + Orthophosphate (R01714, EC 4.2.3.5). Catalysed by chorismate synthase: TVG0743399.

## Reaction sequence 27 (genes listed for only part of it)
(1) Cob(II)yrinate a,c diamide <=> Adenosyl cobyrinate a,c diamide. 2 ATP + 2 Cob(II)yrinate a,c diamide + [Reduced NADPH---hemoprotein reductase] <=> 2 Triphosphate + 2 Adenosyl cobyrinate a,c diamide + [Oxidized NADPH---hemoprotein reductase] (R12184, EC 2.5.1.17). Catalysed by cob(I)alamin adenosyltransferase: TVG0102626; cob(I)alamin adenosyltransferase: TVG1247214.
(2) Adenosyl cobyrinate a,c diamide <=> Adenosyl cobyrinate hexaamide. Adenosyl cobyrinate a,c diamide + 4 L-Glutamine + 4 ATP + 4 H2O <=> Adenosyl cobyrinate hexaamide + 4 L-Glutamate + 4 Orthophosphate + 4 ADP (R05225, EC 6.3.5.10). Catalysed by adenosylcobyric acid synthase: TVG0030868.
(3) Adenosyl cobyrinate hexaamide <=> Adenosyl cobinamide. ATP + Adenosyl cobyrinate hexaamide + (R)-1-Aminopropan-2-ol <=> ADP + Orthophosphate + Adenosyl cobinamide (R07302, EC 6.3.1.10). Catalysed by adenosylcobinamide-phosphate synthase: TVG0029865.
(4) Adenosyl cobinamide <=> Adenosyl cobinamide phosphate. Reaction R05221 or R06558. No gene is listed for this step.
- Alternative to steps 3-4: Adenosyl cobyrinate hexaamide <=> Adenosyl cobinamide phosphate. Adenosyl cobyrinate hexaamide + D-1-Aminopropan-2-ol O-phosphate + ATP <=> Adenosyl cobinamide phosphate + ADP + Orthophosphate (R06529, EC 6.3.1.10). Catalysed by adenosylcobinamide-phosphate synthase: TVG0029865.
(5) Adenosyl cobinamide phosphate <=> Adenosine-GDP-cobinamide. Adenosyl cobinamide phosphate + GTP <=> Adenosine-GDP-cobinamide + Diphosphate (R05222, EC 2.7.7.62). Catalysed by adenosylcobinamide-phosphate guanylyltransferase: TVG1506684.
(6) New starting compound: Dimethylbenzimidazole <=> N1-(5-Phospho-alpha-D-ribosyl)-5,6-dimethylbenzimidazole. Reaction R04148. No gene is listed for this step.
(7) N1-(5-Phospho-alpha-D-ribosyl)-5,6-dimethylbenzimidazole <=> alpha-Ribazole. Reaction R04594. No gene is listed for this step.
(8) Adenosine-GDP-cobinamide + alpha-Ribazole <=> Cobamide coenzyme. Cobamide coenzyme + GMP <=> Adenosine-GDP-cobinamide + alpha-Ribazole (R05223, EC 2.7.8.26). Catalysed by adenosylcobinamide-GDP ribazoletransferase: TVG0479924.

## Reaction sequence 28 (genes listed for only part of it)
(1) Uroporphyrinogen III <=> Precorrin 2. Reaction R03194 (TVG0975318), as in step 1 of reaction sequence 23.
(2) Precorrin 2 <=> Precorrin 3A. S-Adenosyl-L-methionine + Precorrin 2 <=> S-Adenosyl-L-homocysteine + Precorrin 3A + H+ (R03948, EC 2.1.1.130). Catalysed by precorrin-2/cobalt-factor-2 C20-methyltransferase: TVG0971375.
(3) Precorrin 3A <=> Precorrin 3B. Reaction R05217. No gene is listed for this step.
(4) Precorrin 3B <=> Precorrin 4. S-Adenosyl-L-methionine + Precorrin 3B <=> S-Adenosyl-L-homocysteine + Precorrin 4 (R05180, EC 2.1.1.131). Catalysed by precorrin-3B C17-methyltransferase / cobalt-factor III methyltransferase: TVG0973788.
(5) Precorrin 4 <=> Precorrin 5. S-Adenosyl-L-methionine + Precorrin 4 <=> S-Adenosyl-L-homocysteine + Precorrin 5 (R05181, EC 2.1.1.133). Catalysed by precorrin-4/cobalt-precorrin-4 C11-methyltransferase: TVG0970612.
(6) Precorrin 5 <=> Precorrin 6X. Reaction R05219. No gene is listed for this step.
(7) Precorrin 6X <=> Precorrin 6Y. Reaction R05150. No gene is listed for this step.
(8) Precorrin 6Y <=> Precorrin 8X. Reaction R05149. No gene is listed for this step.
(9) Precorrin 8X <=> Hydrogenobyrinate (R05177, EC 5.4.99.61). Catalysed by precorrin-8X/cobalt-precorrin-8 methylmutase: TVG0974537.
(10) Hydrogenobyrinate <=> Hydrogenobyrinate a,c diamide. Hydrogenobyrinate + 2 L-Glutamine + 2 ATP + 2 H2O <=> Hydrogenobyrinate a,c diamide + 2 Orthophosphate + 2 L-Glutamate + 2 ADP (R05224, EC 6.3.5.9). Catalysed by cobyrinic acid a,c-diamide synthase: TVG0399197.
(11) Hydrogenobyrinate a,c diamide <=> Cob(II)yrinate a,c diamide. Reaction R05227. No gene is listed for this step.

## Reaction sequence 29 (genes listed for only part of it)
(1) Oxaloacetate + Propanoyl-CoA <=> 2-Methylcitrate. Reaction R00931. No gene is listed for this step.
(2) 2-Methylcitrate <=> 2-Methyl-trans-aconitate. Reaction R11263. No gene is listed for this step.
(3) 2-Methyl-trans-aconitate <=> (Z)-But-2-ene-1,2,3-tricarboxylate. Reaction R11264. No gene is listed for this step.
- Alternative to steps 2-3: 2-Methylcitrate <=> (Z)-But-2-ene-1,2,3-tricarboxylate. 2-Methylcitrate <=> (Z)-But-2-ene-1,2,3-tricarboxylate + H2O (R04424, EC 4.2.1.79). Catalysed by 2-methylcitrate dehydratase: TVG0362515.
(4) (Z)-But-2-ene-1,2,3-tricarboxylate <=> (2S,3R)-3-Hydroxybutane-1,2,3-tricarboxylate. (2S,3R)-3-Hydroxybutane-1,2,3-tricarboxylate <=> (Z)-But-2-ene-1,2,3-tricarboxylate + H2O (R04425, EC 4.2.1.99). Catalysed by aconitate hydratase A / 2-methylisocitrate dehydratase: TVG0196114.
(5) (2S,3R)-3-Hydroxybutane-1,2,3-tricarboxylate <=> Succinate. (2S,3R)-3-Hydroxybutane-1,2,3-tricarboxylate <=> Pyruvate + Succinate (R00409, EC 4.1.3.30). Catalysed by methylisocitrate lyase: TVG0361650.
(6) Succinate <=> Fumarate. Reaction R02164 (TVG0761794, TVG0761062, TVG0760633, TVG0760262), as in step 8 of reaction sequence 1.
(7) Fumarate <=> (S)-Malate. Reaction R01082 (TVG1409429), as in step 9 of reaction sequence 1.
(8) (S)-Malate <=> Oxaloacetate. Reaction R00342 (TVG1151701), as in step 10 of reaction sequence 1.

## Reaction sequence 30 (genes listed for only part of it)
(1) IMP <=> Xanthosine 5'-phosphate. IMP + NAD+ + H2O <=> Xanthosine 5'-phosphate + NADH + H+ (R01130, EC 1.1.1.205). Catalysed by IMP dehydrogenase: TVG1445839.
(2) Xanthosine 5'-phosphate <=> GMP. ATP + Xanthosine 5'-phosphate + Ammonia <=> AMP + Diphosphate + GMP (R01230, EC 6.3.5.2). Catalysed by GMP synthase (glutamine-hydrolysing): TVG0306280, TVG1144148. Alternatively: ATP + Xanthosine 5'-phosphate + L-Glutamine + H2O <=> AMP + Diphosphate + GMP + L-Glutamate (R01231, EC 6.3.5.2). Catalysed by GMP synthase (glutamine-hydrolysing): TVG0306280, TVG1144148.
(3) GMP <=> GDP. Reaction R00332. No gene is listed for this step.
(4) GDP <=> GTP. ATP + GDP <=> ADP + GTP (R00330, EC 2.7.4.6). Catalysed by nucleoside-diphosphate kinase: TVG0438422.

## Reaction sequence 31 (genes listed for only part of it)
(1) L-Aspartate <=> 4-Phospho-L-aspartate. Reaction R00480. No gene is listed for this step.
(2) 4-Phospho-L-aspartate <=> L-Aspartate 4-semialdehyde. Reaction R02291. No gene is listed for this step.
(3) L-Aspartate 4-semialdehyde <=> L-Homoserine. L-Homoserine + NAD+ <=> L-Aspartate 4-semialdehyde + NADH + H+ (R01773, EC 1.1.1.3). Catalysed by homoserine dehydrogenase: TVG0375766. Alternatively: L-Homoserine + NADP+ <=> L-Aspartate 4-semialdehyde + NADPH + H+ (R01775, EC 1.1.1.3). Catalysed by homoserine dehydrogenase: TVG0375766.
(4) L-Homoserine <=> O-Phospho-L-homoserine. ATP + L-Homoserine <=> ADP + O-Phospho-L-homoserine (R01771, EC 2.7.1.39). Catalysed by homoserine kinase: TVG1060320.
(5) O-Phospho-L-homoserine <=> L-Threonine. O-Phospho-L-homoserine + H2O <=> L-Threonine + Orthophosphate (R01466, EC 4.2.3.1). Catalysed by threonine synthase: TVG0071521, TVG0766521.

## Reaction sequence 32 (genes listed for only part of it)
(1) D-Gluconic acid <=> 2-Dehydro-3-deoxy-D-gluconate. Reaction R01538 (TVG0179275), as in step 1 of reaction sequence 7.
(2) 2-Dehydro-3-deoxy-D-gluconate <=> 2-Dehydro-3-deoxy-6-phospho-D-gluconate. Reaction R01541. No gene is listed for this step.
(3) 2-Dehydro-3-deoxy-6-phospho-D-gluconate <=> D-Glyceraldehyde 3-phosphate + Pyruvate (R05605, EC 4.1.2.55). Catalysed by 2-dehydro-3-deoxy-phosphogluconate/2-dehydro-3-deoxy-6-phosphogalactonate aldolase: TVG0663048.
(4) New starting compound: D-Galactonate <=> 2-Dehydro-3-deoxy-D-galactonate. Reaction R03033 (TVG1250055, TVG0179275), as in step 3 of reaction sequence 7.
(5) 2-Dehydro-3-deoxy-D-galactonate <=> 2-Dehydro-3-deoxy-6-phospho-D-galactonate. Reaction R03387. No gene is listed for this step.
(6) 2-Dehydro-3-deoxy-6-phospho-D-galactonate <=> D-Glyceraldehyde 3-phosphate. 2-Dehydro-3-deoxy-6-phospho-D-galactonate <=> Pyruvate + D-Glyceraldehyde 3-phosphate (R01064, EC 4.1.2.55). Catalysed by 2-dehydro-3-deoxy-phosphogluconate/2-dehydro-3-deoxy-6-phosphogalactonate aldolase: TVG0663048.
(7) D-Glyceraldehyde 3-phosphate <=> 3-Phospho-D-glycerate. Reaction R01058 or R10860. No gene is listed for this step.

## Reaction sequence 33 (genes listed for only part of it)
(1) L-Glutamate <=> 4-Aminobutanoate. Reaction R00261. No gene is listed for this step.
(2) 4-Aminobutanoate <=> Succinate semialdehyde. 4-Aminobutanoate + 2-Oxoglutarate <=> Succinate semialdehyde + L-Glutamate (R01648, EC 2.6.1.19). Catalysed by 4-aminobutyrate aminotransferase: TVG0025258.
(3) Succinate semialdehyde <=> Succinate. Succinate semialdehyde + NAD+ + H2O <=> Succinate + NADH + H+ (R00713, EC 1.2.1.16). Catalysed by succinate-semialdehyde dehydrogenase / glutarate-semialdehyde dehydrogenase: TVG1347387. Alternatively: Succinate semialdehyde + NADP+ + H2O <=> Succinate + NADPH + H+ (R00714, EC 1.2.1.16, 1.2.1.79). Catalysed by succinate-semialdehyde dehydrogenase / glutarate-semialdehyde dehydrogenase: TVG1347387.

## Reaction sequence 34 (genes listed for only part of it)
(1) Chorismate <=> 3-[(1-Carboxyvinyl)oxy]benzoate. Reaction R10666. No gene is listed for this step.
(2) 3-[(1-Carboxyvinyl)oxy]benzoate <=> 6-Amino-6-deoxyfutalosine. S-Adenosyl-L-methionine + 3-[(1-Carboxyvinyl)oxy]benzoate + H2O <=> 6-Amino-6-deoxyfutalosine + L-Methionine + HCO3- (R10667, EC 2.5.1.120). Catalysed by aminodeoxyfutalosine synthase: TVG1448112.
(3) 6-Amino-6-deoxyfutalosine <=> Dehypoxanthine futalosine. Reaction R10668. No gene is listed for this step.
(4) Dehypoxanthine futalosine <=> Cyclic dehypoxanthine futalosine. Dehypoxanthine futalosine + S-Adenosyl-L-methionine <=> Cyclic dehypoxanthine futalosine + 5'-Deoxyadenosine + L-Methionine (R08588, EC 1.21.98.1). Catalysed by cyclic dehypoxanthinyl futalosine synthase: TVG1452246.
(5) Cyclic dehypoxanthine futalosine <=> 1,4-Dihydroxy-6-naphthoate. Cyclic dehypoxanthine futalosine <=> 1,4-Dihydroxy-6-naphthoate + Glycerone (R08589, EC 4.1.99.29). Catalysed by 5,8-dihydroxy-2-naphthoate synthase: TVG0294833.

## Reaction sequence 35 (genes listed for only part of it)
(1) Glycine + NAD+ <=> ADP-5-ethyl-4-methylthiazole-2-carboxylate. Reaction R12026. No gene is listed for this step.
(2) ADP-5-ethyl-4-methylthiazole-2-carboxylate <=> 2-(2-Carboxy-4-methylthiazol-5-yl)ethyl phosphate. Reaction R10711. No gene is listed for this step.
(3) New starting compound: Aminoimidazole ribotide <=> 4-Amino-2-methyl-5-(phosphooxymethyl)pyrimidine. Reaction R03472. No gene is listed for this step.
(4) 4-Amino-2-methyl-5-(phosphooxymethyl)pyrimidine <=> 4-Amino-5-hydroxymethyl-2-methylpyrimidine diphosphate. ATP + 4-Amino-2-methyl-5-(phosphooxymethyl)pyrimidine <=> ADP + 4-Amino-5-hydroxymethyl-2-methylpyrimidine diphosphate (R04509, EC 2.7.4.7). Catalysed by hydroxymethylpyrimidine/phosphomethylpyrimidine kinase: TVG0501372.
(5) 4-Amino-5-hydroxymethyl-2-methylpyrimidine diphosphate + 2-(2-Carboxy-4-methylthiazol-5-yl)ethyl phosphate <=> Thiamin monophosphate. 4-Amino-5-hydroxymethyl-2-methylpyrimidine diphosphate + 2-(2-Carboxy-4-methylthiazol-5-yl)ethyl phosphate <=> Thiamin monophosphate + Diphosphate + CO2 (R10712, EC 2.5.1.3). Catalysed by thiamine-phosphate pyrophosphorylase: TVG0496174.
(6) Thiamin monophosphate <=> Thiamin diphosphate. ATP + Thiamin monophosphate <=> ADP + Thiamin diphosphate (R00617, EC 2.7.4.16). Catalysed by thiamine-monophosphate kinase: TVG1054535.

## Reaction sequence 36 (genes listed for only part of it)
(1) 5-(2-Hydroxyethyl)-4-methylthiazole <=> 4-Methyl-5-(2-phosphooxyethyl)thiazole. Reaction R04448. No gene is listed for this step.
(2) New starting compound: 4-Amino-5-hydroxymethyl-2-methylpyrimidine <=> 4-Amino-2-methyl-5-(phosphooxymethyl)pyrimidine. ATP + 4-Amino-5-hydroxymethyl-2-methylpyrimidine <=> ADP + 4-Amino-2-methyl-5-(phosphooxymethyl)pyrimidine (R03471, EC 2.7.1.49). Catalysed by hydroxymethylpyrimidine/phosphomethylpyrimidine kinase: TVG0501372.
(3) 4-Amino-2-methyl-5-(phosphooxymethyl)pyrimidine <=> 4-Amino-5-hydroxymethyl-2-methylpyrimidine diphosphate. Reaction R04509 (TVG0501372), as in step 4 of reaction sequence 35.
(4) 4-Amino-5-hydroxymethyl-2-methylpyrimidine diphosphate + 4-Methyl-5-(2-phosphooxyethyl)thiazole <=> Thiamin monophosphate. 4-Amino-5-hydroxymethyl-2-methylpyrimidine diphosphate + 4-Methyl-5-(2-phosphooxyethyl)thiazole <=> Diphosphate + Thiamin monophosphate (R03223, EC 2.5.1.3). Catalysed by thiamine-phosphate pyrophosphorylase: TVG0496174.

## Reaction sequence 37 (genes listed for only part of it)
(1) Sedoheptulose 7-phosphate <=> D-glycero-alpha-D-manno-Heptose 7-phosphate (R09769, EC 5.3.1.28). Catalysed by D-sedoheptulose 7-phosphate isomerase: TVG1006486.
(2) D-glycero-alpha-D-manno-Heptose 7-phosphate <=> D-glycero-alpha-D-manno-Heptose 1,7-bisphosphate. D-glycero-alpha-D-manno-Heptose 7-phosphate + ATP <=> D-glycero-alpha-D-manno-Heptose 1,7-bisphosphate + ADP (R09770, EC 2.7.1.168). Catalysed by D-glycero-alpha-D-manno-heptose-7-phosphate kinase: TVG0491501, TVG0927911.
(3) D-glycero-alpha-D-manno-Heptose 1,7-bisphosphate <=> D-glycero-alpha-D-manno-Heptose 1-phosphate. D-glycero-alpha-D-manno-Heptose 1,7-bisphosphate + H2O <=> D-glycero-alpha-D-manno-Heptose 1-phosphate + Orthophosphate (R09771, EC 3.1.3.83). Catalysed by D-glycero-D-manno-heptose 1,7-bisphosphate phosphatase: TVG0590688.
(4) D-glycero-alpha-D-manno-Heptose 1-phosphate <=> GDP-D-glycero-alpha-D-manno-heptose. Reaction R09772. No gene is listed for this step.

## Reaction sequence 38 (genes listed for only part of it)
(1) L-Methionine <=> S-Adenosyl-L-methionine. Orthophosphate + Diphosphate + S-Adenosyl-L-methionine <=> ATP + L-Methionine + H2O (R00177, EC 2.5.1.6). Catalysed by S-adenosylmethionine synthetase: TVG0012665.
(2) S-Adenosyl-L-methionine <=> S-Adenosyl-L-homocysteine. Reaction R04858. No gene is listed for this step.
(3) S-Adenosyl-L-homocysteine <=> L-Homocysteine. S-Adenosyl-L-homocysteine + H2O <=> Adenosine + L-Homocysteine (R00192, EC 3.13.2.1). Catalysed by adenosylhomocysteinase: TVG1039754.

The pathway described above: Metabolic pathways - Thermoplasma volcanium
KEGG pathway tvo01100
